AGORA2 Yersinia enterocolitica IP 10393: Xenobiotics metabolism
Organism: Yersinia enterocolitica IP 10393
46 reactions and 35 genes.

- Aldophosphamide + proton + Nicotinamide adenine dinucleotide - reduced <-> Alcophosphamide + Nicotinamide adenine dinucleotide in the cytosol. alcophosphamide:NAD+ oxidoreductase, encoded by WP_005159767.1 or D322_RS11350.
- N(alpha)-Benzyloxycarbonyl-L-leucine + Water + proton <-> Hydroxymethylbenzene|Phenylcarbinol|Phenylmethanol|Benzenemethanol|alpha-Hydroxytoluene|Benzyl alcohol + Carbon dioxide + L-leucine in the cytosol. N(alpha)-Benzyloxycarbonyl-L-leucine urethanehydrolase, encoded by D322_RS19140 or WP_005166438.1.
- Water + Nicotinamide adenine dinucleotide + o-Formylbenzoic acid <-> 2 proton + Nicotinamide adenine dinucleotide - reduced + Phthalate in the cytosol. 2-carboxybenzaldehyde dehydrogenase, encoded by D322_RS13020 or WP_005178403.1 or WP_005158505.1.
- 2-Hydroxy-6-oxo-6-(2-carboxyphenyl)-hexa-2,4-dienoate + Water <-> proton + 2-Oxopent-4-enoate + Phthalate in the cytosol. 2-Hydroxy-6-oxo-6-(2-carboxyphenyl)-hexa-2,4-dienoate hydrolase, encoded by D322_RS08350.
- 2-Hydroxy-6-oxo-(2-aminophenyl)-hexa-2,4-dienoate + Water <-> anthranilate + proton + 2-Oxopent-4-enoate in the cytosol. 2-Hydroxy-6-oxo-(2-aminophenyl)-hexa-2,4-dienoate benzoylhydrolase, encoded by D322_RS08350.
- 2-Hydroxy-6-oxo-octa-2,4-dienoate + Water <-> proton + 2-Oxopent-4-enoate + Propionate in the cytosol. 2-Hydroxy-6-oxo-octa-2,4-dienoate acylhydrolase, encoded by D322_RS08350.
- proton + 2,3,5-Trichloro-cis,cis-muconate <-> Hydrochloric Acid + 2,5-Dichloro-carboxymethylenebut-2-en-4-olide in the cytosol. 2-chloro-2,5-dihydro-5-oxofuran-2-acetate lyase, encoded by WP_005166403.1.
- 3-Chloro-cis,cis-muconate + proton <-> Hydrochloric Acid + 4-Carboxymethylenebut-2-en-4-olide in the cytosol. 3-Chloro-cis,cis-muconate cycloisomerisation, encoded by WP_005166403.1.
- Hydrochloric Acid + trans-2-Chlorodienelactone <-> 2,5-Dichloro-cis,cis-muconate + proton in the cytosol. 2,5-Dichloro-cis,cis-muconate synthase, encoded by WP_005166403.1.
- Dichloromethane + Water <-> 2 Hydrochloric Acid + formaldehyde in the cytosol. Dichloromethane chloride-lyase (chloride-hydrolysing), encoded by D322_RS07505 or D322_RS04665 or WP_005166106.1 or WP_005158895.1 or D322_RS14765.
- formaldehyde + Mycothiol + Nicotinamide adenine dinucleotide <-> proton + Nicotinamide adenine dinucleotide - reduced + S-Formylmycothiol in the cytosol. formaldehyde:NAD+ oxidoreductase (mycothiol-formylating), encoded by WP_005158505.1 or WP_005178403.1 or D322_RS13020.
- Cyclohexylamine + Water + O2 -> Cyclohexanone + Hydrogen peroxide + Ammonium in the cytosol. Cyclohexylamine:oxygen oxidoreductase (deaminating), encoded by D322_RS18040 or WP_019083735.1.
- cis-3-Chloro-2-propene-1-ol + Nicotinamide adenine dinucleotide <-> cis-3-Chloroallyl aldehyde + proton + Nicotinamide adenine dinucleotide - reduced in the cytosol. cis-3-Chloro-2-propene-1-ol:NAD+ oxidoreductase, encoded by D322_RS11350 or WP_005159767.1.
- Citalopram aldehyde + Water + O2 -> Citalopram propionic acid + Hydrogen peroxide + proton in the cytosol. citalopram aldehyde:oxygen oxidoreductase, encoded by WP_005164659.1.
- Cephalosporin C + Water <-> Acetate + Deacetylcephalosporin C + proton in the cytosol. Cephalosporin-C acetylhdrolase, encoded by WP_005163898.1.
- 5,6-Dihydro-5-fluorouracil + Water <-> alpha-Fluoro-beta-ureidopropionic acid + proton in the cytosol. 5,6-dihydro-5-fluorouracil amidohydrolase, encoded by D322_RS10660 or D322_RS12040.
- 5-Deoxy-5-fluorocytidine + Water + proton <-> 5-Deoxy-5-fluorouridine + Ammonium in the cytosol. 5-deoxy-5-fluorocytidine aminohydrolase, encoded by D322_RS06720.
- 5-Fluorodeoxyuridine + ATP <-> 5-Fluorodeoxyuridine monophosphate + ADP in the cytosol. ATP:5-fluorodeoxyuridine 5-phosphotransferase, encoded by WP_005163305.1.
- Fluoroacetaldehyde + L-threonine <-> 4-Fluoro-L-threonine + Acetaldehyde in the cytosol. fluoroacetaldehyde:L-threonine aldehydetransferase, encoded by WP_005166338.1.
- 2-Fluoro-cis,cis-muconate + proton <-> 5-Fluoromuconolactone in the cytosol. 5-fluoromuconolactone lyase (decyclizing), encoded by WP_005166403.1.
- 5-Fluorouracil + proton + 5-Phospho-alpha-D-ribose 1-diphosphate <-> 5-Fluorouridine monophosphate + Diphosphate in the cytosol. 5-fluorouridine monophosphate:diphosphate phospho-alpha-D-ribosyl-transferase, encoded by WP_005158469.1 or D322_RS15980.
- ATP + Guanidinoethyl methyl phosphate <-> ADP + proton + N-Phosphoguanidinoethyl methyl phosphate in the cytosol. ATP:guanidinoethyyl-methyl-phosphate phosphotransferase, encoded by D322_RS17550.
- 3-Hydroxyaminophenol <-> Aminohydroquinone in the cytosol. 3-(hydroxyamino)phenol hydroxymutase, encoded by WP_005157409.1.
- 3-Hydroxybenzaldehyde + Water + Nicotinamide adenine dinucleotide phosphate <-> 3-Hydroxybenzoate + 2 proton + Nicotinamide adenine dinucleotide phosphate - reduced in the cytosol. 3-hydroxybenzaldehyde:NADP+ oxidoreductase, encoded by WP_005157070.1.
- Chloral Hydrate + proton + Nicotinamide adenine dinucleotide - reduced -> Trichloroethanol + Water + Nicotinamide adenine dinucleotide in the cytosol. Trichloroethanol:NAD+ Oxidoreductase (EC 1.1.1.1), encoded by WP_005159767.1 or D322_RS11350.
- 2-Hydroxy-4-hydroxymethyl-benzaldehyde + Water + Nicotinamide adenine dinucleotide <-> 4-Hydroxymethylsalicylate + 2 proton + Nicotinamide adenine dinucleotide - reduced in the cytosol. 4-Hydroxymethylsalicylaldehyde: NAD+ Oxidoreductase, encoded by D322_RS13020 or WP_005178403.1 or WP_005158505.1.
- 1-Hydroxy-2-naphthaldehyde + Water + Nicotinamide adenine dinucleotide <-> 1-Hydroxy-2-naphthoate + 2 proton + Nicotinamide adenine dinucleotide - reduced in the cytosol. 1-Hydroxy-2-naphthaldehyde: NAD+ Oxidoreductase, encoded by WP_005158505.1 or WP_005178403.1 or D322_RS13020.
- 6-Oxo-2-hydroxycyclohexane-1-carboxyl-CoA + Water <-> 3-Hydroxypimelyl-CoA + proton in the cytosol. 2-hydroxy-6-oxocyclohexane-1-carbonyl-CoA hydrolase (decyclizing), encoded by D322_RS07790 or WP_005162254.1.
- 6-Ketoxycyclohex-1-ene-1-carboxyl-CoA + 2 Water <-> 3-Hydroxypimelyl-CoA + proton in the cytosol. 6-oxocyclohex-1-ene-1-carbonyl-CoA hydrolase (decyclizing), encoded by D322_RS08350.
- 4-Hydroxy-5-phenyltetrahydro-1,3-oxazin-2-one + Nicotinamide adenine dinucleotide <-> 5-Phenyl-1,3-oxazinane-2,4-dione + proton + Nicotinamide adenine dinucleotide - reduced in the cytosol. 4-hydroxy-5-phenyltetrahydro-1,3-oxazin-2-one:NAD+ oxidoreductase, encoded by D322_RS11350 or WP_005159767.1.
- 3-Isopropylbut-3-enoyl-CoA + Water <-> 3-Isopropylbut-3-enoic acid + Coenzyme A + 2 proton in the cytosol. 3-Isopropylbut-3-enoyl-CoA thioesterase, encoded by WP_005162254.1 or D322_RS07790.
- 4-Isopropenyl-2-ketocyclohexane-1-carboxyl-CoA + Water <-> 3-Isopropenylpimelyl-CoA + proton in the cytosol. 4-Isopropenyl-2-oxy-cyclohexanecarboxyl-CoA Hydrolase, encoded by D322_RS08350.
- 2-Oxocyclohexane-1-carbonyl-CoA + Water <-> 2 proton + Pimeloyl-CoA in the cytosol. 2-Ketocyclohexane-1-carboxyl-CoA Hydrolase, encoded by D322_RS07790 or WP_005162254.1.
- Water + Nicotinamide adenine dinucleotide phosphate + p-Formyltoluene <-> 2 proton + Nicotinamide adenine dinucleotide phosphate - reduced + Toluate in the cytosol. p-Methylbenzaldehyde:NADP+ oxidoreductase, encoded by WP_005157070.1.
- ATP + Deoxy-5-methylcytidylate <-> 5-Methyldeoxycytidine diphosphate + ADP in the cytosol. ATP:5-methyldeoxycytidine-5-phosphate phosphotransferase, encoded by WP_005164053.1.
- Water + 2-Hydroxy-3-methylbenzaldehyde + Nicotinamide adenine dinucleotide <-> 3-Methylsalicylate + 2 proton + Nicotinamide adenine dinucleotide - reduced in the cytosol. 3-Methylsalicylaldehyde: NAD+ Oxidoreductase, encoded by WP_005178403.1 or WP_005158505.1 or D322_RS13020.
- 1-Naphthaldehyde + Water + Nicotinamide adenine dinucleotide <-> alpha-Naphthoic acid + 2 proton + Nicotinamide adenine dinucleotide - reduced in the cytosol. 1-Naphthaldehyde: NAD+ Oxidoreductase, encoded by D322_RS13020 or WP_005178403.1 or WP_005158505.1.
- 2-Naphthaldehyde + Water + Nicotinamide adenine dinucleotide <-> beta-Naphthoic acid + 2 proton + Nicotinamide adenine dinucleotide - reduced in the cytosol. 2-Naphthaldehyde: NAD+ Oxidoreductase, encoded by D322_RS13020 or WP_005158505.1 or WP_005178403.1.
- 6-Oxo-2-hydroxy-7-(4-chlorophenyl)-3,8,8-trichloroocta-2E,4E,7E- trienoate + Water <-> 2-(4-Chlorophenyl)-3,3-dichloropropenoate + proton + 2-Hydroxy-3-chloropenta-2,4-dienoate in the cytosol. 6-Oxo-2-hydroxy-7-(4-chlorophenyl)-3,8,8-trichloroocta-2E,4E,7E-trienoate hydrolase, encoded by D322_RS08350.
- Water + Penicillin <-> proton + Penicilloic acid in the cytosol. Penicillin hydrolase, encoded by D322_RS10660 or D322_RS12040.
- Water + Penicillin G -> Benzylpenicilloic acid + proton in the cytosol. Penicillin G Hydrolase, encoded by D322_RS10660 or D322_RS12040.
- 2-Phenyl-1,3-propanediol monocarbamate + Nicotinamide adenine dinucleotide <-> 3-Carbamoyl-2-phenylpropionaldehyde + proton + Nicotinamide adenine dinucleotide - reduced in the cytosol. 2-phenyl-1,3-propanediol monocarbamate:NAD+ oxidoreductase, encoded by D322_RS11350 or WP_005159767.1.
- Styrene oxide <-> phenylacetaldehyde in the cytosol. Styrene-oxide isomerase, encoded by WP_005157677.1.
- Nicotinamide adenine dinucleotide + trans-3-Chloro-2-propene-1-ol <-> proton + Nicotinamide adenine dinucleotide - reduced + trans-3-Chloroallyl aldehyde in the cytosol. trans-3-Chloro-2-propene-1-ol:NAD+ oxidoreductase, encoded by D322_RS11350 or WP_005159767.1.
- 6-Thioinosine 5-monophosphate + Water + Nicotinamide adenine dinucleotide <-> 6-Thioxanthine 5-monophosphate + proton + Nicotinamide adenine dinucleotide - reduced in the cytosol. 6-thioinosine 5-monophosphate:NAD+ oxidoreductase, encoded by WP_005159574.1.
- ATP + Viomycin <-> ADP + proton + O-Phosphoviomycin in the cytosol. ATP:viomycin O-phosphotransferase, encoded by D322_RS14065 or WP_005165710.1.